One subsystem of 762948.4 (emmamglass/ProbioticsAndWomensHealth), a genome-scale metabolic model of Rothia dentocariosa ATCC 17931: 4 reactions and 3 genes.
The model file names no subsystems; reactions are grouped by the subsystem or pathway that their identifiers have in BiGG, VMH, KEGG or MetaCyc, so a group may be only a fragment of its pathway.
Gene identifiers with a prefix, such as rhj:HZY79_12550, appear to be sequence matches in KEGG and can belong to other species.

reaction | equation | compartment | EC | gene rule | PMID
NAD-dependent threonine 4-phosphate dehydrogenase | 4-(Phosphonooxy)-threonine + NAD ⇌ 2-Amino-3-oxo-4-phosphonooxybutyrate + NADH + H+ | cytosol | 1.1.1.262 | rhj:HZY79_12550 | -
rxn05116 | H+ + 2-Amino-3-oxo-4-phosphonooxybutyrate → 3-Amino-2-oxopropyl phosphate + CO2 | cytosol | - | rhj:HZY79_12550 | -
O-Phospho-4-hydroxy-L-threonine phospho-lyase (adding water) | H2O + 4-(Phosphonooxy)-threonine → 4-Hydroxy-L-threonine + Phosphate | cytosol | 4.2.3.1 | rdn:HMPREF0733_11707 | -
PYRIDOXINE-4-DEHYDROGENASE-RXN | Pyridoxol + NADP ⇌ Pyridoxal + NADPH + H+ | cytosol | 1.1.1.65 | bur:Bcep18194_B2855 | -

Genes: rhj:HZY79_12550, rdn:HMPREF0733_11707, bur:Bcep18194_B2855

Subsystem: Vitamin B6 metabolism